Aminobenzoate degradation - Alteromonas sp. Mac1
KEGG pathway ale00627
Organism: Alteromonas sp. Mac1 (Prokaryotes > Bacteria > other Gammaproteobacteria > Alteromonas)
Projected from a reference pathway through KEGG orthologs, so not all of it need apply to this organism.
Class: Metabolism > Xenobiotics biodegradation and metabolism

[Reactions]
- Phenol => 4-Hydroxybenzoate. 4-Hydroxybenzoate <=> Phenol + CO2 (R01238, EC 4.1.1.61). Catalysed by flavin prenyltransferase: AV939_01115.
- Thiobenzamide => Thiobenzamide S-oxide. Thiobenzamide + Oxygen + NADPH + H+ <=> Thiobenzamide S-oxide + NADP+ + H2O (R07836, EC 1.14.13.-). Catalysed by monooxygenase: AV939_14505.
- Thiobenzamide S-oxide => Thiobenzamide S,S-dioxide. Thiobenzamide S-oxide + NADPH + H+ + Oxygen <=> Thiobenzamide S,S-dioxide + NADP+ + H2O (R07837, EC 1.14.13.-). Catalysed by monooxygenase: AV939_14505.
- Benzamide => Benzoate. Benzamide + H2O <=> Benzoate + Ammonia (R05590, EC 3.5.1.4). Catalysed by amidase: AV939_07645, AV939_19185.
